One subsystem of AGORA2 Enterococcus faecium EnGen0305, a genome-scale metabolic model of Enterococcus faecium EnGen0305, version 2.01: 5 reactions and 8 genes.

- L-Glutamate 5-semialdehyde -> 1-Pyrroline-5-carboxylate + Water + proton in the cytosol. L-Glutamate 5-Semialdehyde Dehydratase (Spontaneous), no gene assigned.
- L-arginine + Glycine <-> guanidinoacetic acid + Ornithine in the cytosol. Glycine Amidinotransferase, Cytosolic (EC 2.1.4.1), encoded by UK3_RS05490.
- Carbamoyl phosphate + Ornithine <-> L-citrulline + proton + hydrogenphosphate in the cytosol. ornithine carbamoyltransferase (EC 2.1.3.3), encoded by 1158641.3.1135_21.peg.
- L-citrulline + Water + 2 proton -> Carbon dioxide + Ammonium + Ornithine in the cytosol. L Citrulline N5 carbamoyldihydrolase, encoded by UK3_RS15900 or WP_002287105.1 or WP_002295271.1 or UK3_RS09245.
- proton + Ornithine -> Carbon dioxide + Putrescine in the cytosol. Ornithine Decarboxylase (EC 4.1.1.17), encoded by WP_002297883.1 or UK3_RS11655.

Subsystem: Urea cycle